KBase model GCF_000011245.1: Vitamin B6 metabolism
Organism: Oceanobacillus iheyensis HTE831
6 reactions and 7 genes.
The model file names no subsystems; reactions are grouped by the subsystem or pathway that their identifiers have in BiGG, VMH, KEGG or MetaCyc, so a group may be only a fragment of its pathway.

1. D-erythrose 4-phosphate:NAD+ oxidoreductase, EC 1.2.1.72
   H2O + NAD + D-Erythrose4-phosphate -> NADH + 2 H+ + 4-Phosphoerythronate  (cytosol)
   Genes: OB_RS12515

2. Pyridoxamine-5'-phosphate:oxygen oxidoreductase (deaminating), EC 1.4.3.5
   H2O + O2 + Pyridoxamine phosphate -> NH3 + Pyridoxal phosphate + H2O2  (cytosol)
   Genes: OB_RS16015 and OB_RS01130

3. NAD-dependent threonine 4-phosphate dehydrogenase, EC 1.1.1.262
   NAD + 4-(Phosphonooxy)-threonine <-> NADH + H+ + 2-Amino-3-oxo-4-phosphonooxybutyrate  (cytosol)
   Genes: OB_RS05415

4. O-Phospho-4-hydroxy-L-threonine phospho-lyase (adding water), EC 4.2.3.1
   H2O + 4-(Phosphonooxy)-threonine -> Phosphate + 4-Hydroxy-L-threonine  (cytosol)
   Genes: OB_RS02545

5. Pyridoxal 5-phosphate synthase
   L-Glutamine + Glyceraldehyde3-phosphate + D-Ribulose5-phosphate -> 3 H2O + Phosphate + Pyridoxal phosphate + L-Glutamate + H+  (cytosol)
   Genes: OB_RS13740 or OB_RS13745

6. Pyridoxine 5-phosphate:oxygen oxidoreductase (deaminating), EC 1.4.3.5
   O2 + Pyridoxine phosphate -> Pyridoxal phosphate + H2O2  (cytosol)
   Genes: OB_RS16015 and OB_RS01130